Purine and Pyrimidine Biosynthesis in an organism or community that the file does not name
Subsystem of SRR9222138.asm1 (Gibbons-Lab/2021_microbiome_course_data), a genome-scale metabolic model of an organism or community that the file does not name. It holds 28 reactions and 32 genes.
The model file names no subsystems; reactions are grouped by the subsystem or pathway that their identifiers have in BiGG, VMH, KEGG or MetaCyc, so a group may be only a fragment of its pathway.

1. Adenylosuccinate synthase (ADSS), EC 6.3.4.4
   L-Aspartate + GTP + IMP → N6-(1,2-Dicarboxyethyl)-AMP + GDP + 2 H+ + Phosphate  (cytosol)
   Genes: k141_105_64

2. Adenylsuccinate lyase (ADSL1r), EC 4.3.2.2
   N6-(1,2-Dicarboxyethyl)-AMP ⇌ AMP + Fumarate  (cytosol)
   Genes: k141_105_120

3. Adenylosuccinate lyase (ADSL2r), EC 4.3.2.2
   (S)-2-[5-Amino-1-(5-phospho-D-ribosyl)imidazole-4-carboxamido]succinate ⇌ 5-Amino-1-(5-Phospho-D-ribosyl)imidazole-4-carboxamide + Fumarate  (cytosol)
   Genes: k141_105_120

4. Phosphoribosylaminoimidazolecarboxamide formyltransferase (AICART), EC 2.1.2.3
   10-Formyltetrahydrofolate + 5-Amino-1-(5-Phospho-D-ribosyl)imidazole-4-carboxamide ⇌ 5-Formamido-1-(5-phospho-D-ribosyl)imidazole-4-carboxamide + 5,6,7,8-Tetrahydrofolate  (cytosol)
   Genes: k141_111_19

5. IMP cyclohydrolase (IMPC), EC 2.1.2.3, 3.5.4.10
   H2O + IMP ⇌ 5-Formamido-1-(5-phospho-D-ribosyl)imidazole-4-carboxamide  (cytosol)
   Genes: k141_111_19

6. Phosphoribosylglycinamide formyltransferase (GARFT), EC 2.1.2.2
   10-Formyltetrahydrofolate + N1-(5-Phospho-D-ribosyl)glycinamide ⇌ N2-Formyl-N1-(5-phospho-D-ribosyl)glycinamide + H+ + 5,6,7,8-Tetrahydrofolate  (cytosol)
   Genes: k141_68_60 or k141_96_48 or k141_99_29

7. Phosphoribosylformylglycinamidine synthase (PRFGS), EC 6.3.5.3
   ATP + N2-Formyl-N1-(5-phospho-D-ribosyl)glycinamide + L-Glutamine + H2O → ADP + 2-(Formamido)-N1-(5-phospho-D-ribosyl)acetamidine + L-Glutamate + 2 H+ + Phosphate  (cytosol)
   Genes: k141_77_45

8. Phosphoribosylaminoimidazole synthase (PRAIS), EC 6.3.3.1
   ATP + 2-(Formamido)-N1-(5-phospho-D-ribosyl)acetamidine → ADP + 5-amino-1-(5-phospho-D-ribosyl)imidazole + H+ + Phosphate  (cytosol)
   Genes: k141_68_60

9. Phosphoribosylaminoimidazole carboxylase (AIRC2), EC 6.3.4.18
   5-amino-1-(5-phospho-D-ribosyl)imidazole + ATP + Bicarbonate → 5-phosphoribosyl-5-carboxyaminoimidazole + ADP + H+ + Phosphate  (cytosol)
   Genes: k141_68_123 or k141_96_48

10. Phosphoribosylaminoimidazole carboxylase (mutase rxn) (AIRC3), EC 5.4.99.18
   5-amino-1-(5-phospho-D-ribosyl)imidazole-4-carboxylate ⇌ 5-phosphoribosyl-5-carboxyaminoimidazole  (cytosol)
   Genes: k141_68_123

11. Fumarate dependent DHORD (DHORDfum), EC 1.3.98.1
   (S)-Dihydroorotate + Fumarate → Orotate + Succinate  (cytosol)
   Genes: k141_101_148 or k141_31_4

12. Orotate phosphoribosyltransferase (ORPT), EC 2.4.2.10
   Orotidine 5'-phosphate + Diphosphate ⇌ Orotate + 5-Phospho-alpha-D-ribose 1-diphosphate  (cytosol)
   Genes: k141_105_159

13. Glutamine phosphoribosyldiphosphate amidotransferase (GLUPRT), EC 2.4.2.14
   L-Glutamine + H2O + 5-Phospho-alpha-D-ribose 1-diphosphate → L-Glutamate + Diphosphate + 5-Phospho-beta-D-ribosylamine  (cytosol)
   Genes: k141_124_13 or k141_32_37

14. Phosphoribosylglycinamide synthase (PRAGSr), EC 6.3.4.13
   ATP + Glycine + 5-Phospho-beta-D-ribosylamine ⇌ ADP + N1-(5-Phospho-D-ribosyl)glycinamide + H+ + Phosphate  (cytosol)
   Genes: k141_68_60

15. GAR transformylase-T (GART), EC 2.1.2.-
   ATP + Formate + N1-(5-Phospho-D-ribosyl)glycinamide → ADP + N2-Formyl-N1-(5-phospho-D-ribosyl)glycinamide + H+ + Phosphate  (cytosol)
   Genes: k141_96_48

16. Aspartate carbamoyltransferase (ASPCT), EC 2.1.3.2
   L-Aspartate + Carbamoyl phosphate → N-Carbamoyl-L-aspartate + H+ + Phosphate  (cytosol)
   Genes: k141_17_52 or k141_32_35 or (k141_17_52 and k141_17_53) or (k141_17_52 and k141_85_59)

17. Dihydroorotase (DHORTS), EC 3.5.2.3
   (S)-Dihydroorotate + H2O ⇌ N-Carbamoyl-L-aspartate + H+  (cytosol)
   Genes: k141_30_94 or k141_32_35 or k141_85_59

18. CTP synthase (glutamine) (CTPS2), EC 6.3.4.2
   ATP + L-Glutamine + H2O + UTP → ADP + CTP + L-Glutamate + 2 H+ + Phosphate  (cytosol)
   Genes: k141_31_28

19. Dihydoorotic acid dehydrogenase (quinone8) (DHORD2)
   (S)-Dihydroorotate + Ubiquinone-8 → Orotate + Ubiquinol-8  (cytosol)
   Genes: k141_101_149 or k141_139_52 or (k141_101_148 and k141_101_149) or (k141_101_149 and k141_31_4)

20. Dihydroorotic acid (menaquinone-8) (DHORD5)
   (S)-Dihydroorotate + Menaquinone 8 → Menaquinol 8 + Orotate  (cytosol)
   Genes: k141_139_52 or (k141_101_148 and k141_101_149)

21. Dihydoorotic acid dehydrogenase  irreversible (DHORDi), EC 1.3.99.11
   (S)-Dihydroorotate + O2 → Hydrogen peroxide + Orotate  (cytosol)
   Genes: k141_101_148

22. IMP dehydrogenase (IMPD), EC 1.1.1.205
   H2O + IMP + NAD+ → H+ + NADH + Xanthosine 5'-phosphate  (cytosol)
   Genes: k141_47_33 or k141_54_49

23. GMP synthase (GMPS), EC 6.3.5.2
   ATP + Ammonium + Xanthosine 5'-phosphate → AMP + GMP + 2 H+ + Diphosphate  (cytosol)
   Genes: k141_111_80 or k141_111_81 or k141_96_76

24. Guanylate kinase  GMPdATP (GK2), EC 2.7.4.8
   DATP + GMP ⇌ DADP + GDP  (cytosol)
   Genes: k141_30_17

25. GMP synthase (GMPS2), EC 6.3.5.2
   ATP + L-Glutamine + H2O + Xanthosine 5'-phosphate → AMP + L-Glutamate + GMP + 2 H+ + Diphosphate  (cytosol)
   Genes: k141_111_80 or k141_111_81 or k141_96_76

26. Orotidine-5'-phosphate decarboxylase (OMPDC), EC 4.1.1.23
   H+ + Orotidine 5'-phosphate → CO2 + UMP  (cytosol)
   Genes: k141_82_309

27. Phosphoribosylaminoimidazolesuccinocarboxamide synthase (PRASCSi), EC 6.3.2.6
   5-amino-1-(5-phospho-D-ribosyl)imidazole-4-carboxylate + L-Aspartate + ATP → (S)-2-[5-Amino-1-(5-phospho-D-ribosyl)imidazole-4-carboxamido]succinate + ADP + H+ + Phosphate  (cytosol)
   Genes: k141_129_93

28. YUMP synthetase (YUMPS)
   Alpha-D-Ribose 5-phosphate + Uracil ⇌ H2O + Pseudouridine 5 phosphate  (cytosol)
   Genes: k141_54_35 or (k141_105_118 and k141_126_34)

Genes: k141_105_120, k141_105_64, k141_111_19, k141_68_123, k141_96_48, k141_17_52, k141_32_35, k141_17_53, k141_85_59, k141_31_28, k141_101_149, k141_139_52, k141_101_148, k141_31_4, k141_30_94, k141_68_60, k141_99_29, k141_30_17, k141_124_13, k141_32_37, k141_111_80, k141_111_81, k141_96_76, k141_47_33, k141_54_49, k141_82_309, k141_105_159, k141_129_93, k141_77_45, k141_54_35, k141_105_118, k141_126_34